One subsystem of 28035.9 (emmamglass/PATHGENN), a genome-scale metabolic model of Staphylococcus lugdunensis: 3 reactions and 2 genes.
The model file names no subsystems; reactions are grouped by the subsystem or pathway that their identifiers have in BiGG, VMH, KEGG or MetaCyc, so a group may be only a fragment of its pathway.
Gene identifiers with a prefix, such as slg:SLGD_01180, appear to be sequence matches in KEGG and can belong to other species.

reaction | equation | compartment | EC | gene rule | PMID
D-Lysine:2-oxocarboxylate aminotransferase | D-Lysine + 2-Oxo acid <=> 2-Oxo-6-aminocaproate + D-Amino acid | cytosol | 2.6.1.21 | slg:SLGD_01180 | -
2,5-Diaminohexanoate:NAD+ oxidoreductase (deaminating) | 2,5-Diaminohexanoate + H2O + NAD <=> 2-Amino-5-oxohexanoate + NADH + NH3 + H+ | cytosol | 1.4.1.12 | mdu:MDUV_00200 | -
2,5-Diaminohexanoate:NADP+ oxidoreductase (deaminating) | H2O + NADP + 2,5-Diaminohexanoate <=> NADPH + NH3 + H+ + 2-Amino-5-oxohexanoate | cytosol | 1.4.1.12 | mdu:MDUV_00200 | -

Genes: slg:SLGD_01180, mdu:MDUV_00200

Subsystem: Lysine degradation